Pantothenate and CoA biosynthesis in an organism or community that the file does not name
Subsystem of MEint3864 (joshamilton/Hamilton_acI_2017), a genome-scale metabolic model of an organism or community that the file does not name. It holds 4 reactions and 2 genes.
The model file names no subsystems; reactions are grouped by the subsystem or pathway that their identifiers have in BiGG, VMH, KEGG or MetaCyc, so a group may be only a fragment of its pathway.

1. phosphopantothenate-cysteine ligase (rxn09177_c), EC 6.3.2.5
   L-Cysteine + 4-phosphopantothenate -> (R)-4'-Phosphopantothenoyl-L-cysteine  (cytosol)
   Genes: MEint3864_CDS_1459

2. N-[(R)-4'-Phosphopantothenoyl]-L-cysteine carboxy-lyase (rxn02341_c), EC 4.1.1.36
   (R)-4'-Phosphopantothenoyl-L-cysteine -> Phosphopantetheine  (cytosol)
   Genes: MEint3864_CDS_1459 and MEint3864_CDS_1459

3. ATP:pantetheine-4'-phosphate adenylyltransferase (rxn02175_c), EC 2.7.7.3
   ATP + Phosphopantetheine <-> Dephospho-CoA  (cytosol)
   Genes: MEint3864_CDS_974

4. 4 Phosphopantothenate L cysteine ligase (rxn12512_c), EC 6.3.2.5, 6.3.2.51
   L-Cysteine + 4-phosphopantothenate -> (R)-4'-Phosphopantothenoyl-L-cysteine  (cytosol)
   Genes: MEint3864_CDS_1459

Genes: MEint3864_CDS_1459, MEint3864_CDS_974